formaldehyde assimilation I (serine pathway) in an organism or community that the file does not name
Subsystem of akk_GCF_018847155.1 (Zhangjyfree/fast-mic-manuscript), a genome-scale metabolic model of an organism or community that the file does not name. It holds 10 reactions and 8 genes.

1. (S)-malate:NAD+ oxidoreductase (rxn00248_c0), EC 1.1.1.37
   NAD + L-Malate <=> H+ + NADH + Oxaloacetate  (cytosol)
   Genes: NZ_CP072024_1_1614

2. 2-phospho-D-glycerate hydro-lyase (phosphoenolpyruvate-forming) (rxn00459_c0), EC 4.2.1.11
   2-Phospho-D-glycerate <=> H2O + Phosphoenolpyruvate  (cytosol)
   Genes: NZ_CP072024_1_532 or NZ_CP072024_1_897

3. (S)-Malate:CoA ligase (ADP-forming) (rxn00934_c0), EC 6.2.1.9
   ATP + CoA + L-Malate => Phosphate + ADP + Malyl-CoA  (cytosol)
   Genes: NZ_CP072024_1_1889 and NZ_CP072024_1_1890

4. D-Glycerate:NAD+ 2-oxidoreductase (rxn01011_c0), EC 1.1.1.29
   NAD + Glycerate <=> H+ + NADH + Hydroxypyruvate  (cytosol)

5. 2-Phospho-D-glycerate 2,3-phosphomutase (rxn01106_c0), EC 5.4.2.12
   2-Phospho-D-glycerate <=> 3-Phosphoglycerate  (cytosol)
   Genes: NZ_CP072024_1_1483 or NZ_CP072024_1_974

6. 3-phospho-D-glycerate 1,2-phosphomutase (rxn01216_c0), EC 5.4.2.11
   H+ + 1,3-Bisphospho-D-glycerate => DPG  (cytosol)
   Genes: NZ_CP072024_1_974

7. 2,3-bisphospho-D-glycerate 2-phosphohydrolase (rxn01104_c0), EC 5.4.2.11
   H2O + DPG => Phosphate + 2 H+ + 3-Phosphoglycerate  (cytosol)
   Genes: NZ_CP072024_1_974

8. 3-Phospho-D-erythronate hydro-lyase (rxn02936_c0), EC 4.2.1.11
   3-Phospho-D-erythronate <=> H2O + Phosphoenol-4-deoxy-3-tetrulosonate  (cytosol)
   Genes: NZ_CP072024_1_532 or NZ_CP072024_1_897

9. 5,10-Methylenetetrahydrofolate:glycine hydroxymethyltransferase (rxn00692_c0), EC 2.1.2.1
   H2O + Glycine + 5-10-Methylenetetrahydrofolate <=> L-Serine + Tetrahydrofolate  (cytosol)
   Genes: NZ_CP072024_1_1815

10. 5,10-methylenetetrahydromethanopterin:glycine hydroxymethyltransferase (rxn15964_c0), EC 2.1.2.1
   L-Serine + H4MPT => H2O + Glycine + 5,10-Methylenetetrahydromethanopterin  (cytosol)
   Genes: NZ_CP072024_1_1815 Closed in the default model.